Glutathione metabolism - Elizabethkingia sp. JS20170427COW
KEGG pathway elt00480
Organism: Elizabethkingia sp. JS20170427COW (Prokaryotes > Bacteria > Bacteroidota > Elizabethkingia)
The steps and any description are KEGG's general ones. This genome's genes are matched to them by orthology.
Class: Metabolism > Metabolism of other amino acids

## Reactions
Glutathione => Glutathione disulfide. Hydrogen peroxide + 2 Glutathione <=> Glutathione disulfide + 2 H2O (R00274, EC 1.11.1.9). Catalysed by glutathione peroxidase: FGE20_01230.
Glutathione => Cys-Gly + L-Glutamate. Glutathione + H2O <=> Cys-Gly + L-Glutamate (R00494, EC 3.4.19.13). Catalysed by gamma-glutamyltranspeptidase / glutathione hydrolase: ggt (FGE20_00245).
Cys-Gly => Glycine + L-Cysteine. Cys-Gly + H2O <=> L-Cysteine + Glycine (R00899, EC 3.4.11.2, 3.4.13.-). Catalysed by aminopeptidase N: FGE20_06870; dipeptidase D: FGE20_02035.
Glutathione + L-Amino acid => (5-L-Glutamyl)-L-amino acid + Cys-Gly. Glutathione + L-Amino acid <=> Cys-Gly + (5-L-Glutamyl)-L-amino acid (R01262, EC 2.3.2.2). Catalysed by gamma-glutamyltranspeptidase / glutathione hydrolase: ggt.
R-S-Glutathione => R-S-Cysteinylglycine + L-Glutamate. R-S-Glutathione + H2O <=> R-S-Cysteinylglycine + L-Glutamate (R03916, EC 2.3.2.2). Catalysed by gamma-glutamyltranspeptidase / glutathione hydrolase: ggt.
R-S-Cysteinylglycine => S-Substituted L-cysteine + Glycine. R-S-Cysteinylglycine + H2O <=> S-Substituted L-cysteine + Glycine (R04951, EC 3.4.11.2, 3.4.13.-). Catalysed by aminopeptidase N: FGE20_06870; dipeptidase D: FGE20_02035.
NADP+ => NADPH. Isocitrate + NADP+ <=> 2-Oxoglutarate + CO2 + NADPH + H+ (R00267, EC 1.1.1.42). Catalysed by isocitrate dehydrogenase: FGE20_02110.
